Gut microbiome atlas model msp_1156: alpha-Linolenic acid metabolism
Organism: Solobacterium moorei (metagenomic species pangenome msp_1156)
3 reactions.
The model file names no subsystems; reactions are grouped by the subsystem or pathway that their identifiers have in BiGG, VMH, KEGG or MetaCyc, so a group may be only a fragment of its pathway.

1. rxn07679, EC 4.2.1.17, 4.2.1.74
   H2O + trans-2-Enoyl-OPC8-CoA → 3-Hydroxy-OPC8-CoA  (cytosol)

2. rxn07683, EC 4.2.1.17, 4.2.1.74
   H2O + trans-2-Enoyl-OPC6-CoA → 3-Hydroxy-OPC6-CoA  (cytosol)

3. rxn07687, EC 4.2.1.17, 4.2.1.74
   H2O + trans-2-Enoyl-OPC4-CoA → 3-Hydroxy-OPC4-CoA  (cytosol)